Glucosinolate biosynthesis in Listeria monocytogenes serotype 1/2a str. 10-0813
Subsystem of 1196166.3 (emmamglass/PATHGENN), a genome-scale metabolic model of Listeria monocytogenes serotype 1/2a str. 10-0813. It holds 6 reactions and 1 gene.
The model file names no subsystems; reactions are grouped by the subsystem or pathway that their identifiers have in BiGG, VMH, KEGG or MetaCyc, so a group may be only a fragment of its pathway.
Identifiers like lmt:LMRG_01137 are KEGG genes, often of other species, which seem to stand in for this genome's matching genes.

- 2-(2'-Methylthio)ethylmalate ⇌ 3-(2'-Methylthio)ethylmalate in the cytosol. 2-(2'-methylthio)ethylmalate hydroxymutase (EC 5.4.4.-), encoded by lmt:LMRG_01137.
- 2-(7'-Methylthio)heptylmalate ⇌ 3-(7'-Methylthio)heptylmalate in the cytosol. 2-(3'-methylthio)heptylmalate hydroxymutase (EC 5.4.4.-), encoded by lmt:LMRG_01137.
- 2-(4'-Methylthio)butylmalate ⇌ 3-(4'-Methylthio)butylmalate in the cytosol. 2-(3'-methylthio)butylmalate hydroxymutase (EC 5.4.4.-), encoded by lmt:LMRG_01137.
- 2-(5'-Methylthio)pentylmalate ⇌ 3-(5'-Methylthio)pentylmalate in the cytosol. 2-(3'-methylthio)pentylmalate hydroxymutase (EC 5.4.4.-), encoded by lmt:LMRG_01137.
- 2-(6'-Methylthio)hexylmalate ⇌ 3-(6'-Methylthio)hexylmalate in the cytosol. 2-(3'-methylthio)hexylmalate hydroxymutase (EC 5.4.4.-), encoded by lmt:LMRG_01137.
- 2-(3'-Methylthio)propylmalate ⇌ 3-(3'-Methylthio)propylmalate in the cytosol. 2-(3'-methylthio)propylmalate hydroxymutase (EC 5.4.4.-), encoded by lmt:LMRG_01137.